Chloroalkane and chloroalkene degradation in Ornithobacterium rhinotracheale (strain ATCC 51463 / DSM 15997 / CCUG 23171 / LMG 9086)
Subsystem of Path2Models BMID000000142819, a genome-scale metabolic model of Ornithobacterium rhinotracheale (strain ATCC 51463 / DSM 15997 / CCUG 23171 / LMG 9086). It holds 1 reaction and 1 gene.
The model assigns no subsystems; reactions are grouped by the KEGG pathway of their KEGG reaction, so a group may be only a fragment of its pathway. Arrows are two-way because the pipeline did not curate directions.

1. Chloroacetic acid halidohydrolase, EC 3.8.1.10, 3.8.1.2, 3.8.1.3, 3.8.1.9
   H(+) + glycolate + Cl(-) <=> chloroacetate + H2O  (intracellular)
   Genes: ORNRH_RS10120